Citric Acid Cycle in Brevibacillus laterosporus LMG 15441
Subsystem of KBase model GCF_000219535.2, a genome-scale metabolic model of Brevibacillus laterosporus LMG 15441. It holds 3 reactions and 6 genes.
The model file names no subsystems; reactions are grouped by the subsystem or pathway that their identifiers have in BiGG, VMH, KEGG or MetaCyc, so a group may be only a fragment of its pathway.

reaction | equation | compartment | EC | gene rule | PMID
fumarate reductase | Fumarate + 2-Demethylmenaquinol 8 <=> Succinate + 2-Demethylmenaquinone 8 | cytosol | 1.3.99.1 | BRLA_RS05755 or (BRLA_RS05750 and BRLA_RS21895 and BRLA_RS05025) or (BRLA_RS05760 and BRLA_RS05755) | -
fumarate reductase | Fumarate + Menaquinol 8 <=> Succinate + Menaquinone 8 | cytosol | 1.3.99.1 | BRLA_RS05755 or (BRLA_RS05025 and BRLA_RS21895 and BRLA_RS05750) or (BRLA_RS05760 and BRLA_RS05755) | -
Malate dehydrogenase (menaquinone 8 as acceptor) | L-Malate + Menaquinone 8 => Oxaloacetate + Menaquinol 8 | cytosol | 1.1.99.16 | BRLA_RS22340 | -

Genes: BRLA_RS05755, BRLA_RS05025, BRLA_RS21895, BRLA_RS05750, BRLA_RS05760, BRLA_RS22340